AGORA2 Escherichia coli BCE006 MS 23: N-glycan degradation
Organism: Escherichia coli BCE006 MS 23
6 reactions and 5 genes.

reaction | equation | compartment | EC | gene rule | PMID
ANANBGANANT: CMP-N-acetylneuraminate:alpha-N-acetylneuraminyl-2,3-beta-D-galactoside alpha-2,8-N-acetylneuraminyltransferase | CMP-N-acetyl-beta-neuraminate(2-) + alpha-N-acetylneuraminosyl-(2->3)-beta-D-galactosyl-(1->4)-beta-D-glucosylceramide(1-) <=> CMP + GD3 + H+ | cytosol | - | ECBCE006MS23_RS02285 | -
ANANGAANT: CMP-N-acetylneuraminate:alpha-N-acetylneuraminyl-2,3-beta-D-galactoside alpha-2,8-N-acetylneuraminyltransferase | alpha-N-Acetylneuraminyl-2,3-beta-D-galactosyl-R + CMP-N-acetyl-beta-neuraminate(2-) <=> alpha-N-Acetylneuraminyl-2,8-alpha-N-acetylneuraminyl-2,3-beta-D- galactosyl-R + CMP + H+ | cytosol | - | ECBCE006MS23_RS02285 | -
ANH: Acylneuraminyl hydrolase | N-acetylneuraminate + GT1b <=> GQ1 + H2O | cytosol | - | WP_000871505.1 | -
ANMNLH: Acylneuraminyl hydrolase | N-acetylneuraminate + D-galactosyl-N-acylsphingosine + H+ <=> N-Acetylneuraminyl-Galactosylceramide + H2O | cytosol | - | WP_000871505.1 | -
BGALPPH: beta-L-galactose-1-phosphate phosphohydrolase | D-galactopyranose 1-phosphate + H2O <=> L-Galactose + phosphate | cytosol | - | WP_001508699.1 | -
GALGGT: UDP-alpha-D-galactose:D-galactosyl-(1->4)-beta-D-glucosyl-R 3-beta-galactosyltransferase | D-Galactosyl-1,4-beta-D-glucosyl-R + UDP-D-galactose(2-) <=> D-Galactosyl-1,3-beta-D-galactosyl-1,4-beta-D-glucosyl-R + H+ + UDP | cytosol | - | WP_000139680.1 or ECBCE006MS23_RS00995 | -

Genes: ECBCE006MS23_RS02285, WP_000871505.1, WP_001508699.1, WP_000139680.1, ECBCE006MS23_RS00995